Porphyrin and chlorophyll metabolism in Prevotella nigrescens F0103
Subsystem of 702439.159 (emmamglass/Bacterial_Pathogens_GENRE_Database), a genome-scale metabolic model of Prevotella nigrescens F0103. It holds 17 reactions and 19 genes.
The model file names no subsystems; reactions are grouped by the subsystem or pathway that their identifiers have in BiGG, VMH, KEGG or MetaCyc, so a group may be only a fragment of its pathway.
Gene identifiers with a prefix, such as pit:PIN17_A0932, appear to be sequence matches in KEGG and can belong to other species.

- L-Glutamate + tRNA-Glu + ATP <-> AMP + L-Glutamyl-tRNA-Glu + PPi + H+ in the cytosol. Glutamate--Trna Ligase (EC 6.1.1.17, 6.1.1.24), encoded by pit:PIN17_A0932.
- Cobinamide + ATP <-> Triphosphate + Adenosyl cobinamide in the cytosol. ATP:cobinamide Cobeta-adenosyltransferase (EC 2.5.1.17), encoded by pit:PIN17_A0854 or btho:Btheta7330_04032.
- Cob(I)yrinate diamide + ATP <-> Adenosyl cobyrinate diamide + Triphosphate in the cytosol. ATP:cob(I)yrinic acid-a,c-diamide Cobeta-adenosyltransferase (EC 2.5.1.17), encoded by pit:PIN17_A0854 or btho:Btheta7330_04032.
- Cbl + ATP <-> Calomide + Triphosphate in the cytosol. Atp:Cob(I)Alamin Co-Beta-Adenosyltransferase (EC 2.5.1.17), encoded by pit:PIN17_A0854 or btho:Btheta7330_04032.
- Cobalt-precorrin 5B + S-Adenosyl-L-methionine <-> Cobalt-precorrin 6 + S-Adenosyl-homocysteine + H+ in the cytosol. S-Adenosyl-L-Methionine:Cobalt-Precorrin-5B (C1)-Methyltransferase (EC 2.1.1.195), encoded by fpra:CG447_11805 or pth:PTH_0951.
- Precorrin 3B + S-Adenosyl-L-methionine <-> Precorrin 4 + S-Adenosyl-homocysteine + 2 H+ in the cytosol. S-Adenosyl-L-methionine:precorrin-3B C17-methyltransferase (EC 2.1.1.131), encoded by ful:C4N20_15045.
- Cobalt-precorrin 3 + S-Adenosyl-L-methionine <-> Cobalt-precorrin 4 + S-Adenosyl-homocysteine + H+ in the cytosol. precorrin-3B C17-methyltransferase (EC 2.1.1.131), encoded by ful:C4N20_15045.
- Hydroxymethylbilane <-> UroporphyrinogenIII + H2O in the cytosol. Hydroxymethylbilane hydro-lyase(cyclizing) (EC 4.2.1.75), encoded by pit:PIN17_A0650 or ial:IALB_0540.
- Co2+ + Sirohydrochlorin <-> Cobalt-precorrin 2 + 2 H+ in the cytosol. Anaerobic Cobalt Chelatase (EC 4.99.1.3), encoded by kal:KALB_1452.
- Hydrogenobyrinate diamide + H2O + ATP + Co2+ <-> Cob(II)yrinate diamide + ADP + Phosphate + 5 H+ in the cytosol. Hydrogenobyrinic-Acid-A,C-Diamide:Cobalt Cobalt-Ligase (Adp-Forming) (EC 6.6.1.2), encoded by pit:PIN17_0010.
- CoproporphyrinogenIII + 2 S-Adenosyl-L-methionine <-> ProtoporphyrinogenIX + 2 CO2 + 2 L-Methionine + 2 5'-Deoxyadenosine in the cytosol. Coproporphyrinogen-Iii:S-Adenosyl-L-Methionine Oxidoreductase(Decarboxylating) (EC 1.3.98.3, 1.3.99.22), encoded by vrm:44547418_00894 or dys:G7050_03970 or asac:ATHSA_1782.
- 3 O2 + 2 ProtoporphyrinogenIX <-> 6 H2O + 2 Protoporphyrin in the cytosol. Protoporphyrinogen-IX:oxygen oxidoreductase (EC 1.3.3.4), no gene assigned.
- Mg + Protoporphyrin + H2O + ATP <-> Mg-protoporphyrin IX + ADP + Phosphate + 3 H+ in the cytosol. Magnesium-protoporphyrin IX chelatase (EC 6.6.1.1), encoded by paut:Pdca_14000 or nbg:DV706_12170 or mka:MK0192.
- L-Threonine phosphate + H+ -> (R)-1-Aminopropan-2-yl phosphate + CO2 in the cytosol. L-threonine-O-3-phosphate carboxy-lyase (EC 4.1.1.81), encoded by lut:Lupro_03140.
- Mg-Protoporphyrin IX 13-monomethyl ester + H2O + A <-> 13(1)-Hydroxy-Mg-protoporphyrin IX 13-monomethyl ester + AH2 in the cytosol. rxn11665, encoded by gah:GAH_01870 or ssia:A7J05_34650.
- 13(1)-Hydroxy-Mg-protoporphyrin IX 13-monomethyl ester + A <-> 13(1)-Oxo-Mg-protoporphyrin IX 13-monomethyl ester + AH2 in the cytosol. rxn11666, encoded by gah:GAH_01870 or ssia:A7J05_34650.
- 13(1)-Oxo-Mg-protoporphyrin IX 13-monomethyl ester + A <-> Divinylprotochlorophyllide + AH2 in the cytosol. rxn11667, encoded by gah:GAH_01870 or ssia:A7J05_34650.

Genes: pit:PIN17_A0932, pit:PIN17_A0854, btho:Btheta7330_04032, fpra:CG447_11805, pth:PTH_0951, pit:PIN17_A0650, ial:IALB_0540, kal:KALB_1452, paut:Pdca_14000, nbg:DV706_12170, mka:MK0192, pit:PIN17_0010, vrm:44547418_00894, dys:G7050_03970, asac:ATHSA_1782, ful:C4N20_15045, lut:Lupro_03140, gah:GAH_01870, ssia:A7J05_34650